AL3-h (cdanielmachado/yeast_36_strains): Transport, extracellular
Organism: Saccharomyces cerevisiae S288C
129 reactions and 92 genes.
The model file names no subsystems; reactions are grouped by the subsystem or pathway that their identifiers have in BiGG, VMH, KEGG or MetaCyc, so a group may be only a fragment of its pathway.

- 2 Hydroxybutyrate [extracellular space] + H+ [extracellular space] <=> 2 Hydroxybutyrate [cytosol] + H+ [cytosol]. 2 hydroxybutyrate cotransport with proton, no gene assigned.
- 2 methylbutyl acetate [cytosol] => 2 methylbutyl acetate [extracellular space]. 2 methylbutyl transport  extracellular, no gene assigned.
- 2 methylbutyraldehyde [cytosol] <=> 2 methylbutyraldehyde [extracellular space]. 2 Methylbutanal transport  extracellular, no gene assigned.
- 2 methyl 1 butanol [cytosol] <=> 2 methyl 1 butanol [extracellular space]. 2 methyl 1 butanol transport  extracellular, no gene assigned.
- 2 methylpropanal [cytosol] <=> 2 methylpropanal [extracellular space]. 2 methylpropanal transport  extracellular, no gene assigned.
- 2 phenylethanol [extracellular space] <=> 2 phenylethanol [cytosol]. 2 phenylethanol reversible transport, no gene assigned.
- 3-Carboxy-3-hydroxy-4-methylpentanoate [cytosol] <=> 3-Carboxy-3-hydroxy-4-methylpentanoate [extracellular space]. 2 Isopropylmalate transport  diffusion, no gene assigned.
- 3 Methylbutanal [cytosol] <=> 3 Methylbutanal [extracellular space]. 3 methylbutanal transport  extracellular, no gene assigned.
- (S)-3-Methyl-2-oxopentanoate [extracellular space] <=> (S)-3-Methyl-2-oxopentanoate [cytosol]. 3mop reversible trasport, no gene assigned.
- 5-Amino-4-oxopentanoate [extracellular space] + H+ [extracellular space] => 5-Amino-4-oxopentanoate [cytosol] + H+ [cytosol]. 5 Aminolevulinate transport in via proton symport, encoded by UGA4 [YDL210W].
- 8-Amino-7-oxononanoate [extracellular space] + H+ [extracellular space] => 8-Amino-7-oxononanoate [cytosol] + H+ [cytosol]. 8 Amino 7 oxononanoate reversible transport via proton symport, encoded by BIO5 [YNR056C]. Closed in the default model.
- L Arabinitol [extracellular space] <=> L Arabinitol [cytosol]. L arabinitol transport via passive diffusion, no gene assigned.
- 4-Aminobutanoate [extracellular space] + H+ [extracellular space] <=> 4-Aminobutanoate [cytosol] + H+ [cytosol]. 4 aminobutyrate reversible transport in via proton symport, encoded by PUT4 [YOR348C] or UGA4 [YDL210W].
- Acetaldehyde [extracellular space] <=> Acetaldehyde [cytosol]. Acetaldehyde reversible transport, no gene assigned.
- Acetic ester [cytosol] => Acetic ester [extracellular space]. Acetic ester transport  extracellular, no gene assigned.
- Acetate [extracellular space] + H+ [extracellular space] <=> Acetate [cytosol] + H+ [cytosol]. Acetate reversible transport via proton symport, encoded by BPH1 [YCR032W].
- Acetate [extracellular space] <=> Acetate [cytosol]. Acetate transporter, encoded by ADY2 [YCR010C].
- Adenine [extracellular space] + H+ [extracellular space] => Adenine [cytosol] + H+ [cytosol]. Adenine transport in via proton symport, encoded by FCY22 [YER060W_A] or FCY2 [YER056C] or FCY21 [YER060W] or TPN1 [YGL186C].
- L-Alanine [extracellular space] + H+ [extracellular space] <=> L-Alanine [cytosol] + H+ [cytosol]. L alanine reversible transport via proton symport, encoded by TAT2 [YOL020W] or DIP5 [YPL265W] or GAP1 [YKR039W] or AGP1 [YCL025C] or PUT4 [YOR348C].
- Allantoin [extracellular space] => Allantoin [cytosol]. Allantoin irreversible uniport, encoded by DAL4 [YIR028W].
- Allantoate [extracellular space] => Allantoate [cytosol]. Allantoate irreversible uniport, encoded by DAL5 [YJR152W].
- S-Adenosyl-L-methionine [extracellular space] + H+ [extracellular space] => S-Adenosyl-L-methionine [cytosol] + H+ [cytosol]. S adenosyl L methionine transport in via proton symport, encoded by SAM3 [YPL274W].
- D Arabinose [extracellular space] <=> D Arabinose [cytosol]. D arabinose reversible transport, no gene assigned.
- L-Arabinose [extracellular space] <=> L-Arabinose [cytosol]. L arabinoase extracellular transport, no gene assigned.
- L-Arginine [extracellular space] + H+ [extracellular space] <=> L-Arginine [cytosol] + H+ [cytosol]. L arganine reversible transport via proton symport, encoded by CAN1 [YEL063C] or GAP1 [YKR039W] or ALP1 [YNL270C].
- ATP [cytosol] + H2O [cytosol] => ADP [cytosol] + H+ [extracellular space] + Phosphate [cytosol]. ATPase  cytosolic (EC 3.6.1.15, 3.6.1.3, 3.6.1.5), encoded by (PMP2 [YEL017C_A] and PMP1 [YCR024C_A] and PMA1 [YGL008C]) or (PMP2 [YEL017C_A] and PMP1 [YCR024C_A] and PMA2 [YPL036W]).
- Biotin [extracellular space] + H+ [extracellular space] => Biotin [cytosol] + H+ [cytosol]. Biotin uptake, encoded by VHT1 [YGR065C].
- Choline [extracellular space] + H+ [extracellular space] => Choline [cytosol] + H+ [cytosol]. Choline transport via proton symport, encoded by HNM1 [YGL077C].
- Citrate [extracellular space] + H+ [extracellular space] <=> Citrate [cytosol] + H+ [cytosol]. Citrate reversible transport via symport, no gene assigned.
- CO2 [extracellular space] <=> CO2 [cytosol]. CO2 transporter via diffusion, no gene assigned.
- L-Carnitine [extracellular space] <=> L-Carnitine [cytosol]. L carnitine reversible transport, encoded by AGP2 [YBR132C].
- L-Cysteine [extracellular space] + H+ [extracellular space] <=> L-Cysteine [cytosol] + H+ [cytosol]. L cysteine reversible transport via proton symport, encoded by TAT1 [YBR069C] or BAP2 [YBR068C] or GAP1 [YKR039W] or GNP1 [YDR508C] or BAP3 [YDR046C] or TAT2 [YOL020W].
- Deoxyadenosine [extracellular space] + H+ [extracellular space] => Deoxyadenosine [cytosol] + H+ [cytosol]. Deoxyadenosine transport in via proton symport, no gene assigned.
- 7,8-Diaminononanoate [extracellular space] + H+ [extracellular space] <=> 7,8-Diaminononanoate [cytosol] + H+ [cytosol]. 7 8 Diaminononanoate reversible transport via proton symport, no gene assigned.
- Deoxycytidine [extracellular space] + H+ [extracellular space] => Deoxycytidine [cytosol] + H+ [cytosol]. Deoxycytidine transport in via proton symport, no gene assigned.
- Deoxyguanosine [extracellular space] + H+ [extracellular space] => Deoxyguanosine [cytosol] + H+ [cytosol]. Deoxyguanosine transport in via proton symport, no gene assigned.
- Deoxyinosine [extracellular space] + H+ [extracellular space] => Deoxyinosine [cytosol] + H+ [cytosol]. Deoxyinosine transport in via proton symport, no gene assigned.
- DTTP [extracellular space] <=> DTTP [cytosol]. DTTP reversible uniport, no gene assigned.
- Deoxyuridine [extracellular space] + H+ [extracellular space] => Deoxyuridine [cytosol] + H+ [cytosol]. Deoxyuridine transport in via proton symport, no gene assigned.
- H+ [extracellular space] + D-Lactate [extracellular space] <=> H+ [cytosol] + D-Lactate [cytosol]. D lactate transport via proton symport, encoded by JEN1 [YKL217W].
- Episterol [extracellular space] <=> Episterol [cytosol]. Episterol reversible transport, encoded by AUS1 [YOR011W] or PDR11 [YIL013C].
- Ergosterol [extracellular space] <=> Ergosterol [cytosol]. Ergosterol reversible transport, encoded by PDR11 [YIL013C] or AUS1 [YOR011W].
- Ethanolamine [extracellular space] <=> Ethanolamine [cytosol]. Ethanolamine transport via diffusion  extracellular, no gene assigned.
- Ethanol [extracellular space] <=> Ethanol [cytosol]. Ethanol reversible transport, no gene assigned.
- Fe2+ [extracellular space] => Fe2+ [cytosol]. Iron  II  transport, encoded by FET4 [YMR319C]. Closed in the default model.
- Fecosterol [extracellular space] <=> Fecosterol [cytosol]. Fecosterol reversible transport, encoded by AUS1 [YOR011W] or PDR11 [YIL013C].
- Formate [extracellular space] <=> Formate [cytosol]. Formate transport via diffusion, no gene assigned.
- D-Fructose [extracellular space] + H+ [extracellular space] => D-Fructose [cytosol] + H+ [cytosol]. D fructose transport in via proton symport, encoded by HXT8 [YJL214W] or HXT6 [YDR343C] or HXT4 [YHR092C] or HXT2 [YMR011W] or HXT16 [YJR158W] or HXT13 [YEL069C] or HXT10 [YFL011W] or HXT1 [YHR094C] or HXT11 [YOL156W] or HXT15 [YDL245C] or HXT17 [YNR072W] or HXT3 [YDR345C] or HXT5 [YHR096C] or HXT7 [YDR342C] or HXT9 [YJL219W].
- Sn-Glycero-3-phosphocholine [extracellular space] <=> Sn-Glycero-3-phosphocholine [cytosol]. Glycero 3 phosphocholine transport  extracellular to cytosol, encoded by GIT1 [YCR098C].
- Sn-Glycero-3-phospho-1-inositol [extracellular space] <=> Sn-Glycero-3-phospho-1-inositol [cytosol]. Glycero 3 phospho 1 inositol transport  extracellular to cytosol, encoded by GIT1 [YCR098C].
- D-Glucosamine 6-phosphate [extracellular space] <=> D-Glucosamine 6-phosphate [cytosol]. D glucosamine 6 phosphate reversible uniport, no gene assigned.
- Glycolaldehyde [extracellular space] <=> Glycolaldehyde [cytosol]. Glycoaldehydye reversible transport, no gene assigned.
- D-Glucose [extracellular space] => D-Glucose [cytosol]. Glucose transport  uniport, encoded by HXT8 [YJL214W] or HXT6 [YDR343C] or HXT3 [YDR345C] or HXT17 [YNR072W] or HXT16 [YJR158W] or HXT13 [YEL069C] or STL1 [YDR536W] or GAL2 [YLR081W] or HXT4 [YHR092C] or HXT11 [YOL156W] or HXT1 [YHR094C] or HXT15 [YDL245C] or HXT10 [YFL011W] or HXT2 [YMR011W] or HXT5 [YHR096C] or HXT7 [YDR342C] or HXT9 [YJL219W].
- L-Glutamine [extracellular space] + H+ [extracellular space] <=> L-Glutamine [cytosol] + H+ [cytosol]. L glutamine reversible transport via proton symport, encoded by GNP1 [YDR508C] or GAP1 [YKR039W] or AGP1 [YCL025C] or DIP5 [YPL265W].
- Glyoxylate [cytosol] <=> Glyoxylate [extracellular space]. Glyoxylate transport, no gene assigned.
- Glycine [extracellular space] + H+ [extracellular space] <=> Glycine [cytosol] + H+ [cytosol]. Glycine reversible transport via proton symport, encoded by DIP5 [YPL265W] or GAP1 [YKR039W] or TAT2 [YOL020W] or PUT4 [YOR348C].
- Guanosine [extracellular space] + H+ [extracellular space] => Guanosine [cytosol] + H+ [cytosol]. Guanosine transport in via proton symport, no gene assigned.
- Oxidized glutathione [extracellular space] => Oxidized glutathione [cytosol]. Oxidized glutathione irreversible uniport, no gene assigned.
- Reduced glutathione [extracellular space] => Reduced glutathione [cytosol]. Glutathione transport, encoded by OPT1 [YJL212C].
- Guanine [extracellular space] + H+ [extracellular space] <=> Guanine [cytosol] + H+ [cytosol]. Guanine reversible transport via proton symport, encoded by FCY22 [YER060W_A] or FCY2 [YER056C] or FCY21 [YER060W] or TPN1 [YGL186C].
- H2O [extracellular space] <=> H2O [cytosol]. H2O transport via diffusion, no gene assigned.
- Hexadecanoate (n-C16:0) [extracellular space] => Hexadecanoate (n-C16:0) [cytosol]. Hexadecanoate  n C160  transport in via uniport, no gene assigned.
- Hexadecenoate (n-C16:1) [extracellular space] => Hexadecenoate (n-C16:1) [cytosol]. Hexadecenoate  n C161  transport in via uniport, no gene assigned.
- H+ [extracellular space] + Hypoxanthine [extracellular space] <=> H+ [cytosol] + Hypoxanthine [cytosol]. Hypoxanthine reversible transport via proton symport, no gene assigned.
- Isoamyl acetate [cytosol] => Isoamyl acetate [extracellular space]. Isoamyl acetate transport  extracellular, no gene assigned.
- Isoamyl alcohol [cytosol] <=> Isoamyl alcohol [extracellular space]. Isoamyl alcohol transport  extracellular, no gene assigned.
- Isobutyl acetate [cytosol] => Isobutyl acetate [extracellular space]. Isobutyl acetate transport  extracellular, no gene assigned.
- Isobutyl alcohol [cytosol] <=> Isobutyl alcohol [extracellular space]. Isobutyl alcohol transport  extracellular, no gene assigned.
- Indole 3 ethanol [cytosol] <=> Indole 3 ethanol [extracellular space]. Tryptophol transport  extracellular, no gene assigned.
- H+ [extracellular space] + Potassium [extracellular space] <=> H+ [cytosol] + Potassium [cytosol]. Potassium reversible transport  via proton symport, no gene assigned.
- Lanosterol [extracellular space] <=> Lanosterol [cytosol]. Lanosterol reversible transport, encoded by AUS1 [YOR011W] or PDR11 [YIL013C].
- H+ [extracellular space] + L-Lysine [extracellular space] <=> H+ [cytosol] + L-Lysine [cytosol]. L lysine reversible transport via proton symport, encoded by LYP1 [YNL268W] or GAP1 [YKR039W].
- H+ [extracellular space] + L-Lactate [extracellular space] <=> H+ [cytosol] + L-Lactate [cytosol]. L lactate reversible transport via proton symport, encoded by JEN1 [YKL217W].
- H+ [extracellular space] + Maltose [extracellular space] => H+ [cytosol] + Maltose [cytosol]. Maltose transport in via proton symport, encoded by MPH2 [YDL247W] or MAL11 [YGR289C] or MAL31 [YBR298C] or MPH3 [YJR160C].
- H+ [extracellular space] + D-Mannose [extracellular space] => H+ [cytosol] + D-Mannose [cytosol]. D mannose transport in via proton symport, encoded by HXT8 [YJL214W] or HXT6 [YDR343C] or HXT4 [YHR092C] or HXT2 [YMR011W] or HXT16 [YJR158W] or HXT13 [YEL069C] or HXT10 [YFL011W] or HXT1 [YHR094C] or HXT11 [YOL156W] or HXT15 [YDL245C] or HXT17 [YNR072W] or HXT3 [YDR345C] or HXT5 [YHR096C] or HXT7 [YDR342C] or HXT9 [YJL219W].
- H+ [extracellular space] + Melibiose [extracellular space] => H+ [cytosol] + Melibiose [cytosol]. Melibiose transport in via symport, no gene assigned.
- H+ [extracellular space] + L-Methionine [extracellular space] <=> H+ [cytosol] + L-Methionine [cytosol]. L methionine reversible transport via proton symport, encoded by MUP1 [YGR055W] or BAP2 [YBR068C] or AGP1 [YCL025C] or GAP1 [YKR039W] or GNP1 [YDR508C] or BAP3 [YDR046C] or MUP3 [YHL036W].
- H+ [extracellular space] + S-Methyl-L-methionine [extracellular space] => H+ [cytosol] + S-Methyl-L-methionine [cytosol]. S methylmethionine permease, encoded by MMP1 [YLL061W].
- Nicotinate [extracellular space] <=> Nicotinate [cytosol]. Nicotinic acid transport, encoded by TNA1 [YGR260W].
- NADP+ [cytosol] <=> NADP+ [extracellular space]. NADP transporter, no gene assigned.
- H+ [extracellular space] + Sodium [cytosol] <=> H+ [cytosol] + Sodium [extracellular space]. Sodium proton antiporter  HNA is 11, encoded by NHA1 [YLR138W].
- N N bisformyl dityrosine [cytosol] => N N bisformyl dityrosine [extracellular space]. N N bisformyl dityrosine transport  extracellular, encoded by DTR1 [YBR180W].
- Ammonium [extracellular space] <=> Ammonium [cytosol]. Ammonia reversible transport, encoded by MEP2 [YNL142W] or MEP1 [YGR121C] or MEP3 [YPR138C].
- Ammonium [cytosol] => Ammonium [extracellular space]. Ammonia transport  efflux  cytosol to extracellular, encoded by ATO3 [YDR384C].
- H+ [extracellular space] + NMN [extracellular space] => H+ [cytosol] + NMN [cytosol]. Nmntp, no gene assigned.
- O2 [extracellular space] <=> O2 [cytosol]. O2 transport  diffusion, no gene assigned.
- Oxaloacetate [cytosol] <=> Oxaloacetate [extracellular space]. Oxaloacetate transport (EC 5.3.2.2), no gene assigned.
- Octadecanoate (n-C18:0) [extracellular space] => Octadecanoate (n-C18:0) [cytosol]. Octadecanoate  n C180  transport in via uniport, no gene assigned.
- Octadecenoate (n-C18:1) [extracellular space] => Octadecenoate (n-C18:1) [cytosol]. Octadecenoate  n C181  transport in via uniport, no gene assigned.
- Octadecadienoate n C182 [extracellular space] => Octadecadienoate n C182 [cytosol]. Octadecynoate  n C182  transport in via uniport, no gene assigned.
- H+ [extracellular space] + Ornithine [extracellular space] <=> H+ [cytosol] + Ornithine [cytosol]. Orntithine reversible transport in via proton symport, encoded by GAP1 [YKR039W] or CAN1 [YEL063C].
- Phenylacetaldehyde [cytosol] <=> Phenylacetaldehyde [extracellular space]. Phenylacetaldehyde transport  extracellular, no gene assigned.
- Adenosine 3',5'-bisphosphate [extracellular space] <=> Adenosine 3',5'-bisphosphate [cytosol]. PAP reversible uniport, no gene assigned.
- H+ [extracellular space] + Peptide [extracellular space] => H+ [cytosol] + Peptide [cytosol]. Peptide transport in via proton symport, encoded by PTR2 [YKR093W].
- Phenethyl acetate [cytosol] => Phenethyl acetate [extracellular space]. Phenethyl acetate transport  extracellular, no gene assigned.
- H+ [extracellular space] + Phosphate [extracellular space] <=> H+ [cytosol] + Phosphate [cytosol]. Phosphate reversible transport via symport, encoded by PHO90 [YJL198W] or PHO87 [YCR037C] or PHO84 [YML123C] or PHO89 [YBR296C] or PHO91 [YNR013C].
- H+ [extracellular space] + (R)-Pantothenate [extracellular space] <=> H+ [cytosol] + (R)-Pantothenate [cytosol]. Pantothenate reversible transport via proton symport, encoded by FEN2 [YCR028C].
- H+ [extracellular space] + L-Proline [extracellular space] <=> H+ [cytosol] + L-Proline [cytosol]. L proline reversible transport via proton symport, encoded by GAP1 [YKR039W] or PUT4 [YOR348C].
- H+ [extracellular space] + D-Ribose [extracellular space] => H+ [cytosol] + D-Ribose [cytosol]. Ribose transport in via proton symporter, no gene assigned.
- D-Sorbitol [extracellular space] <=> D-Sorbitol [cytosol]. D sorbitol transport via passive diffusion, no gene assigned.
- L Sorbitol [extracellular space] <=> L Sorbitol [cytosol]. L sorbitol transport via passive diffusion, no gene assigned.
- Sulfite [cytosol] => Sulfite [extracellular space]. Sulfite transport  efflux  cytosol to extracellular, encoded by SSU1 [YPL092W].
- Sulfate [extracellular space] => Sulfate [cytosol]. Sulfate irreversible uniport, encoded by SUL2 [YLR092W] or SUL1 [YBR294W] or VSB1 [YGR125W].
- H+ [cytosol] + Spermine [extracellular space] => H+ [extracellular space] + Spermine [cytosol]. Spermine transport via proton antiport irreversible, encoded by TPO4 [YOR273C] or TPO1 [YLL028W] or TPO3 [YPR156C] or TPO2 [YGR138C].
- L Sorbose [extracellular space] <=> L Sorbose [cytosol]. L sorbose reversible transport, no gene assigned.
- H+ [extracellular space] + Succinate [extracellular space] <=> H+ [cytosol] + Succinate [cytosol]. Succinate transport via proton symport, no gene assigned.
- H+ [extracellular space] + Sucrose [extracellular space] => H+ [cytosol] + Sucrose [cytosol]. Sucrose transport in via proton symport, no gene assigned.
- Taurine [cytosol] <=> Taurine [extracellular space]. Taurine transport, no gene assigned.
- H+ [extracellular space] + Thiamin [extracellular space] => H+ [cytosol] + Thiamin [cytosol]. Thiamine transport in via proton symport, encoded by NRT1 [YOR071C] or THI7 [YLR237W] or THI72 [YOR192C].
- H+ [extracellular space] + Thymine [cytosol] <=> H+ [cytosol] + Thymine [extracellular space]. Thymine reversible transport via proton antiport, no gene assigned.
- H+ [extracellular space] + Trehalose [extracellular space] => H+ [cytosol] + Trehalose [cytosol]. Trehalose transport in via proton symporter, no gene assigned.
- Tetradecanoate (n-C14:0) [extracellular space] <=> Tetradecanoate (n-C14:0) [cytosol]. Fatty acid transport, no gene assigned.
- 2 H+ [extracellular space] + Urea [extracellular space] <=> 2 H+ [cytosol] + Urea [cytosol]. Urea reversible transport via proton symport  2 H, encoded by DUR3 [YHL016C].
- H+ [extracellular space] + Uridine [extracellular space] => H+ [cytosol] + Uridine [cytosol]. Uridine transport in via proton symport, encoded by FUI1 [YBL042C] or FUN26 [YAL022C].
- Xanthine [extracellular space] <=> Xanthine [cytosol]. Xanthine reversible transport, no gene assigned.
- H+ [extracellular space] + Xanthosine [extracellular space] => H+ [cytosol] + Xanthosine [cytosol]. Xanthosine transport in via proton symport, no gene assigned.
- Xylitol [extracellular space] <=> Xylitol [cytosol]. Xylitol transport via passive diffusion, no gene assigned.
- D-Xylose [extracellular space] <=> D-Xylose [cytosol]. D xylose reversible transport, no gene assigned.
- Zymosterol [extracellular space] <=> Zymosterol [cytosol]. Zymosterol reversible transport, encoded by PDR11 [YIL013C] or AUS1 [YOR011W].
- 2-Oxoglutarate [cytosol] + L-Malate [extracellular space] <=> 2-Oxoglutarate [extracellular space] + L-Malate [cytosol]. Alpha ketoglutaratemalate transporter, no gene assigned.
- 2-Oxoglutarate [extracellular space] + H+ [extracellular space] <=> 2-Oxoglutarate [cytosol] + H+ [cytosol]. 2 oxoglutarate reversible transport via symport, no gene assigned.
- Glycerol [cytosol] <=> Glycerol [extracellular space]. Glycerol transport via channel, encoded by FPS1 [YLL043W].
- Glycerol [extracellular space] + H+ [extracellular space] => Glycerol [cytosol] + H+ [cytosol]. Glycerol transport via symport, encoded by GUP1 [YGL084C] or GUP2 [YPL189W].
- H+ [cytosol] + Putrescine [extracellular space] => H+ [extracellular space] + Putrescine [cytosol]. Putrescine transport in via proton antiport  irreversible, encoded by TPO4 [YOR273C] or TPO1 [YLL028W].
- Putrescine [cytosol] => Putrescine [extracellular space]. Putrescine excretion  cytosol to extracellular, encoded by TPO5 [YKL174C].
- Pyruvate [cytosol] => Pyruvate [extracellular space]. Pyruvate exchange  diffusion, no gene assigned.
- H+ [extracellular space] + Pyruvate [extracellular space] => H+ [cytosol] + Pyruvate [cytosol]. Pyruvate transport in via proton symport, encoded by JEN1 [YKL217W].
- H+ [cytosol] + Spermidine [extracellular space] => H+ [extracellular space] + Spermidine [cytosol]. Spermidine transport in via proton antiport, encoded by TPO4 [YOR273C] or TPO1 [YLL028W].
- Spermidine [cytosol] => Spermidine [extracellular space]. Spermidine excretion  cytosol to extracellular, encoded by TPO5 [YKL174C].